2828363.26 (emmamglass/ProbioticsAndWomensHealth): Taurine and hypotaurine metabolism
Organism: Corynebacterium kroppenstedtii
3 reactions and 3 genes.
The model file names no subsystems; reactions are grouped by the subsystem or pathway that their identifiers have in BiGG, VMH, KEGG or MetaCyc, so a group may be only a fragment of its pathway.
Identifiers like ckp:ckrop_1686 are KEGG genes, often of other species, which seem to stand in for this genome's matching genes.

- ATP + Acetate ⇌ ADP + Acetylphosphate in the cytosol. Acetate Kinase (Ec:2.7.2.1) (EC 2.7.2.15), encoded by ckp:ckrop_1686.
- Phosphate + Acetyl-CoA ⇌ CoA + Acetylphosphate in the cytosol. Acetyl-Coa:Phosphate Acetyltransferase (EC 2.3.1.8), encoded by ckp:ckrop_1687.
- Taurine + 2-Oxoglutarate ⇌ Sulfoacetaldehyde + L-Glutamate in the cytosol. Taurine:2-oxoglutarate aminotransferase (EC 2.6.1.55), encoded by ckp:ckrop_0211.